Carbon fixation in photosynthetic organisms in Bartonella tribocorum (strain CIP 105476 / IBS 506)
Subsystem of Path2Models BMID000000140298, a genome-scale metabolic model of Bartonella tribocorum (strain CIP 105476 / IBS 506). It holds 18 reactions and 24 genes.
The model assigns no subsystems; reactions are grouped by the KEGG pathway of their KEGG reaction, so a group may be only a fragment of its pathway. Arrows are two-way because the pipeline did not curate directions.

1. D-Fructose-1,6-bisphosphate 1-phosphohydrolase, EC 3.1.3.11
   H2O + D-fructofuranose 1,6-bisphosphate(4-) ⇌ beta-D-fructofuranose 6-phosphate(2-) + phosphate  (intracellular)
   Genes: Btr_1378 or MetaCyc_GJEK_1246_MONOMER

2. D-Fructose 6-phosphate:D-glyceraldehyde-3-phosphate glycolaldehyde transferase, EC 2.2.1.1
   D-xylulose 5-phosphate(2-) + D-erythrose 4-phosphate(2-) ⇌ D-glyceraldehyde 3-phosphate + beta-D-fructofuranose 6-phosphate(2-)  (intracellular)
   Genes: Btr_2422 or MetaCyc_GJEK_1924_MONOMER

3. D-glyceraldehyde-3-phosphate:NAD+ oxidoreductase (phosphorylating), EC 1.2.1.12, 1.2.1.13, 1.2.1.59
   H(+) + NADH(2-) + 3-phosphonato-D-glyceroyl phosphate(4-) ⇌ D-glyceraldehyde 3-phosphate + NAD(+) + phosphate  (intracellular)
   Genes: Btr_2420 or MetaCyc_GJEK_1923_MONOMER

4. D-glyceraldehyde-3-phosphate aldose-ketose-isomerase, EC 5.3.1.1
   glycerone phosphate ⇌ D-glyceraldehyde 3-phosphate  (intracellular)
   Genes: Btr_0852 or MetaCyc_GJEK_756_MONOMER

5. Sedoheptulose-7-phosphate:D-glyceraldehyde-3-phosphate glycolaldehyde transferase, EC 2.2.1.1
   sedoheptulose 7-phosphate(2-) + D-glyceraldehyde 3-phosphate ⇌ D-xylulose 5-phosphate(2-) + D-ribose 5-phosphate  (intracellular)
   Genes: Btr_2422 or MetaCyc_GJEK_1924_MONOMER

6. D-ribose-5-phosphate aldose-ketose-isomerase, EC 5.3.1.20, 5.3.1.6
   D-ribulose 5-phosphate(2-) ⇌ D-ribose 5-phosphate  (intracellular)
   Genes: Btr_0933 or MetaCyc_GJEK_832_MONOMER

7. D-Ribulose-5-phosphate 3-epimerase, EC 5.1.3.1
   D-xylulose 5-phosphate(2-) ⇌ D-ribulose 5-phosphate(2-)  (intracellular)
   Genes: Btr_1347 or MetaCyc_GJEK_1217_MONOMER

8. D-glyceraldehyde-3-phosphate:NADP+ oxidoreductase (phosphorylating), EC 1.2.1.13, 1.2.1.59
   H(+) + 3-phosphonato-D-glyceroyl phosphate(4-) + NADPH ⇌ NADP(+) + D-glyceraldehyde 3-phosphate + phosphate  (intracellular)
   Genes: Btr_2420

9. D-fructose-1,6-bisphosphate D-glyceraldehyde-3-phosphate-lyase (glycerone-phosphate-forming), EC 4.1.2.13
   D-fructofuranose 1,6-bisphosphate(4-) ⇌ D-glyceraldehyde 3-phosphate + glycerone phosphate  (intracellular)

10. (S)-Malate:NADP+ oxidoreductase(oxaloacetate-decarboxylating), EC 1.1.1.38, 1.1.1.39, 1.1.1.40, 4.1.1.3
   CO(2) + pyruvate + NADPH ⇌ NADP(+) + (S)-malate  (intracellular)
   Genes: Btr_0109 or Btr_1325 or MetaCyc_GJEK_95_MONOMER

11. (S)-malate:NAD+ oxidoreductase, EC 1.1.1.299, 1.1.1.37, 1.1.1.38
   H(+) + NADH(2-) + oxaloacetate ⇌ NAD(+) + (S)-malate  (intracellular)
   Genes: Btr_2679 or MetaCyc_GJEK_2133_MONOMER

12. (S)-malate:NAD+ oxidoreductase (decarboxylating), EC 1.1.1.38, 1.1.1.39, 1.1.1.40, 4.1.1.3
   NAD(+) + (S)-malate ⇌ NADH(2-) + CO(2) + pyruvate  (intracellular)
   Genes: Btr_0109 or Btr_1325 or MetaCyc_GJEK_95_MONOMER or MetaCyc_GJEK_1193_MONOMER

13. ATP:oxaloacetate carboxy-lyase (transphosphorylating;phosphoenolpyruvate-forming), EC 4.1.1.49
   CO(2) + ADP + phosphoenolpyruvate ⇌ ATP + oxaloacetate  (intracellular)

14. L-Aspartate:2-oxoglutarate aminotransferase, EC 2.6.1.1
   oxaloacetate + L-glutamate ⇌ 2-oxoglutarate + L-aspartate(1-)  (intracellular)
   Genes: Btr_0754 or MetaCyc_GJEK_669_MONOMER

15. L-Alanine:2-oxoglutarate aminotransferase, EC 2.6.1.2
   pyruvate + L-glutamate ⇌ 2-oxoglutarate + L-alanine zwitterion  (intracellular)
   Genes: Btr_0754

16. (S)-malate:NADP+ oxidoreductase, EC 1.1.1.299, 1.1.1.82
   H(+) + oxaloacetate + NADPH ⇌ NADP(+) + (S)-malate  (intracellular)
   Genes: Btr_2679

17. ATP:pyruvate,phosphate phosphotransferase, EC 2.7.9.1
   pyruvate + ATP + phosphate ⇌ H(+) + diphosphate(3-) + AMP + phosphoenolpyruvate  (intracellular)
   Genes: Btr_0673 or MetaCyc_GJEK_603_MONOMER

18. ATP:3-phospho-D-glycerate 1-phosphotransferase, EC 2.7.2.3
   3-phosphonato-D-glyceroyl phosphate(4-) + ADP ⇌ 3-phospho-D-glycerate + ATP  (intracellular)
   Genes: Btr_2417 or MetaCyc_GJEK_1922_MONOMER